One subsystem of 2015_07_24_model (marichards/methanococcus), a genome-scale metabolic model of an organism or community that the file does not name: 9 reactions and 6 genes.

- ATP + Inosine ⇌ ADP + IMP in the cytosol. ATP:inosine 5'-phosphotransferase (EC 2.7.1.73), encoded by mmp0418.
- H2O + NAD + IMP ⇌ H + NADH + XMP in the cytosol. IMP:NAD+ oxidoreductase (EC 1.1.1.205), encoded by mmp0133.
- H2O + ATP + L-Glutamine + XMP → H + PPi + L-Glutamate + AMP + GMP in the cytosol. Xanthosine-5'-phosphate:L-glutamine amido-ligase (AMP-forming) (EC 6.3.5.2), encoded by mmp0894 and mmp1445.
- ATP + Guanosine ⇌ ADP + GMP in the cytosol. ATP:inosine 5'-phosphotransferase (EC 2.7.1.73), encoded by mmp0418.
- dATP + GMP → dADP + GDP in the cytosol. guanylate kinase (GMP:dATP) (EC 2.7.4.8), no gene assigned.
- ATP + dUDP ⇌ ADP + dUTP in the cytosol. ATP:nucleoside-diphosphate phosphatransferase (EC 2.7.4.6), encoded by mmp0283.
- H + AMP + Triphosphate → ADP + PPi in the cytosol. adenylate kinase (Inorganic triphosphate) (EC 2.7.4.3), no gene assigned.
- ATP + Adenosine → ADP + AMP in the cytosol. ATP:adenosine 5'-phosphotransferase (EC 2.7.1.20, 2.7.1.74), encoded by mmp0418.
- ATP + AMP → 2 ADP in the cytosol. ATP:AMP phosphotransferase (EC 2.7.4.3), encoded by mmp1031.

Subsystem: Purine Conversions